Nucleotide metabolism - Vibrio pelagius
KEGG pathway vpg01232
Organism: Vibrio pelagius (Prokaryotes > Bacteria > other Gammaproteobacteria > Vibrio)
Projected from a reference pathway through KEGG orthologs, so not all of it need apply to this organism.
Class: Pathway map

[Deoxyribonucleotide biosynthesis, ADP/GDP/CDP/UDP => dATP/dGTP/dCTP/dUTP (module M00053, complete in this genome)]
1) ADP => dADP. dADP + Thioredoxin disulfide + H2O <=> Thioredoxin + ADP (R02017, EC 1.17.4.1). Catalysed by ribonucleoside-diphosphate reductase alpha chain: nrdA (LZI70_01330); ribonucleoside-diphosphate reductase beta chain: nrdB (LZI70_01335).
2) dADP <=> dATP. ATP + dADP <=> ADP + dATP (R01137, EC 2.7.4.6). Catalysed by nucleoside-diphosphate kinase: ndk (LZI70_04115).
3) New starting compound: GDP => dGDP. dGDP + Thioredoxin disulfide + H2O <=> GDP + Thioredoxin (R02019, EC 1.17.4.1). Catalysed by ribonucleoside-diphosphate reductase alpha chain: nrdA; ribonucleoside-diphosphate reductase beta chain: nrdB.
4) dGDP <=> dGTP. ATP + dGDP <=> ADP + dGTP (R01857, EC 2.7.4.6). Catalysed by nucleoside-diphosphate kinase: ndk.
5) New starting compound: CDP => dCDP. dCDP + Thioredoxin disulfide + H2O <=> Thioredoxin + CDP (R02024, EC 1.17.4.1). Catalysed by ribonucleoside-diphosphate reductase alpha chain: nrdA; ribonucleoside-diphosphate reductase beta chain: nrdB.
6) dCDP <=> dCTP. ATP + dCDP <=> ADP + dCTP (R02326, EC 2.7.4.6). Catalysed by nucleoside-diphosphate kinase: ndk.
7) New starting compound: UDP <=> dUDP. dUDP + Thioredoxin disulfide + H2O <=> Thioredoxin + UDP (R02018, EC 1.17.4.1). Catalysed by ribonucleoside-diphosphate reductase alpha chain: nrdA; ribonucleoside-diphosphate reductase beta chain: nrdB.
8) dUDP <=> dUTP. ATP + dUDP <=> ADP + dUTP (R02331, EC 2.7.4.6). Catalysed by nucleoside-diphosphate kinase: ndk.

[Guanine ribonucleotide biosynthesis, IMP => GDP,GTP (module M00050, complete in this genome)]
1) IMP => Xanthosine 5'-phosphate. IMP + NAD+ + H2O <=> Xanthosine 5'-phosphate + NADH + H+ (R01130, EC 1.1.1.205). Catalysed by IMP dehydrogenase: guaB (LZI70_03995).
2) Xanthosine 5'-phosphate => GMP. ATP + Xanthosine 5'-phosphate + Ammonia <=> AMP + Diphosphate + GMP (R01230, EC 6.3.5.2). Catalysed by GMP synthase (glutamine-hydrolysing): guaA (LZI70_03990). Alternatively: ATP + Xanthosine 5'-phosphate + L-Glutamine + H2O <=> AMP + Diphosphate + GMP + L-Glutamate (R01231, EC 6.3.5.2). Catalysed by GMP synthase (glutamine-hydrolysing): guaA.
3) GMP <=> GDP. ATP + GMP <=> ADP + GDP (R00332, EC 2.7.4.8). Catalysed by guanylate kinase: gmk (LZI70_06260).
4) GDP <=> GTP. ATP + GDP <=> ADP + GTP (R00330, EC 2.7.4.6). Catalysed by nucleoside-diphosphate kinase: ndk.

[Pyrimidine ribonucleotide biosynthesis, UMP => UDP/UTP,CDP/CTP (module M00052, complete in this genome)]
1) UMP <=> UDP. ATP + UMP <=> ADP + UDP (R00158, EC 2.7.4.22). Catalysed by uridylate kinase: pyrH (LZI70_10580).
2) UDP <=> UTP. ATP + UDP <=> ADP + UTP (R00156, EC 2.7.4.6). Catalysed by nucleoside-diphosphate kinase: ndk.
3) UTP => CTP. ATP + UTP + Ammonia <=> ADP + Orthophosphate + CTP (R00571, EC 6.3.4.2). Catalysed by CTP synthase: LZI70_09375. Alternatively: ATP + UTP + L-Glutamine + H2O <=> ADP + Orthophosphate + CTP + L-Glutamate (R00573, EC 6.3.4.2). Catalysed by CTP synthase: LZI70_09375.
4) CTP <=> CDP. ATP + CDP <=> ADP + CTP (R00570, EC 2.7.4.6). Catalysed by nucleoside-diphosphate kinase: ndk.

[Adenine ribonucleotide degradation, AMP => Urate (module M00958, complete in this genome)]
1) AMP => IMP. Reaction R00181. No gene is listed for this step.
2) IMP => Inosine. IMP + H2O <=> Inosine + Orthophosphate (R01126, EC 3.1.3.5). Catalysed by 5'-nucleotidase: LZI70_16885; 5'/3'-nucleotidase: surE (LZI70_09405); 5'-nucleotidase / UDP-sugar diphosphatase: ushA (LZI70_03230).
3) From the substrate of step 1: AMP => Adenosine. AMP + H2O <=> Adenosine + Orthophosphate (R00183, EC 3.1.3.5). Catalysed by 5'-nucleotidase: LZI70_16885; 5'/3'-nucleotidase: surE; 5'-nucleotidase / UDP-sugar diphosphatase: ushA.
4) Adenosine => Inosine. Adenosine + H2O <=> Inosine + Ammonia (R01560, EC 3.5.4.4). Catalysed by adenosine deaminase: LZI70_18935; purine-nucleoside/S-methyl-5'-thioadenosine phosphorylase / adenosine deaminase: pgeF (LZI70_04325).
5) Inosine <=> Hypoxanthine. Inosine + Orthophosphate <=> Hypoxanthine + alpha-D-Ribose 1-phosphate (R01863, EC 2.4.2.1). Catalysed by purine-nucleoside phosphorylase: deoD (LZI70_10060), deoD (LZI70_18530); purine-nucleoside/S-methyl-5'-thioadenosine phosphorylase / adenosine deaminase: pgeF; purine/pyrimidine-nucleoside phosphorylase: LZI70_14170.
6) Hypoxanthine => Xanthine. Hypoxanthine + NAD+ + H2O <=> Xanthine + NADH + H+ (R01768, EC 1.17.1.4). Catalysed by xanthine dehydrogenase small subunit: xdhA (LZI70_14395); xanthine dehydrogenase large subunit: xdhB (LZI70_14390).
7) Xanthine => Urate. Xanthine + NAD+ + H2O <=> Urate + NADH + H+ (R02103, EC 1.17.1.4). Catalysed by xanthine dehydrogenase small subunit: xdhA; xanthine dehydrogenase large subunit: xdhB.

[Adenine ribonucleotide biosynthesis, IMP => ADP,ATP (module M00049, complete in this genome)]
1) IMP => N6-(1,2-Dicarboxyethyl)-AMP. GTP + IMP + L-Aspartate <=> GDP + Orthophosphate + N6-(1,2-Dicarboxyethyl)-AMP (R01135, EC 6.3.4.4). Catalysed by adenylosuccinate synthase: LZI70_05640.
2) N6-(1,2-Dicarboxyethyl)-AMP => AMP. N6-(1,2-Dicarboxyethyl)-AMP <=> Fumarate + AMP (R01083, EC 4.3.2.2). Catalysed by adenylosuccinate lyase: purB (LZI70_12450).
3) AMP <=> ADP. ATP + AMP <=> 2 ADP (R00127, EC 2.7.4.3). Catalysed by adenylate kinase: adk (LZI70_10980).
4) ADP <=> ATP. ATP + NDP <=> ADP + Nucleoside triphosphate (R00331, EC 2.7.4.6). Catalysed by nucleoside-diphosphate kinase: ndk.

[Guanine ribonucleotide degradation, GMP => Urate (module M00959, complete in this genome)]
1) GMP => Guanosine. GMP + H2O <=> Guanosine + Orthophosphate (R01227, EC 3.1.3.5). Catalysed by 5'-nucleotidase: LZI70_16885; 5'/3'-nucleotidase: surE; 5'-nucleotidase / UDP-sugar diphosphatase: ushA.
2) Guanosine <=> Guanine. Guanosine + Orthophosphate <=> Guanine + alpha-D-Ribose 1-phosphate (R02147, EC 2.4.2.1). Catalysed by purine-nucleoside phosphorylase: deoD; purine-nucleoside/S-methyl-5'-thioadenosine phosphorylase / adenosine deaminase: pgeF; purine/pyrimidine-nucleoside phosphorylase: LZI70_14170.
3) Guanine => Xanthine. Guanine + H2O <=> Xanthine + Ammonia (R01676, EC 3.5.4.3). Catalysed by guanine deaminase: guaD (LZI70_14380).
4) Xanthine => Urate. Reaction R02103 (xdhA, xdhB), as in step 7 of module M00958.

[Pyrimidine deoxyribonucleotide biosynthesis, UDP => dTTP (module M00938, partly present)]
1) UDP <=> dUDP. Reaction R02018 (nrdA, nrdB), as in step 7 of module M00053.
2) dUDP <=> dUTP. Reaction R02331 (ndk), as in step 8 of module M00053.
3) dUTP => dUMP. Reaction R02100. No gene is listed for this step.
4) dUMP => dTMP. dUMP + 5,10-Methylenetetrahydrofolate <=> Dihydrofolate + dTMP (R02101, EC 2.1.1.45). Catalysed by thymidylate synthase: LZI70_04475.
5) dTMP => dTDP. ATP + dTMP <=> ADP + dTDP (R02094, EC 2.7.4.9). Catalysed by dTMP kinase: tmk (LZI70_12170).
6) dTDP <=> dTTP. ATP + dTDP <=> ADP + dTTP (R02093, EC 2.7.4.6). Catalysed by nucleoside-diphosphate kinase: ndk.

[Further reactions]
* AMP => Adenine. AMP + H2O <=> Adenine + D-Ribose 5-phosphate (R00182, EC 3.2.2.4). Catalysed by pyrimidine/purine-5'-nucleotide nucleosidase: ppnN (LZI70_10385).
* Adenine <=> AMP. AMP + Diphosphate <=> Adenine + 5-Phospho-alpha-D-ribose 1-diphosphate (R00190, EC 2.4.2.7). Catalysed by adenine phosphoribosyltransferase: apt (LZI70_11400).
* Adenine => Hypoxanthine. Adenine + H2O <=> Hypoxanthine + Ammonia (R01244, EC 3.5.4.2). Catalysed by adenine deaminase: LZI70_10215.
* Hypoxanthine => IMP. IMP + Diphosphate <=> Hypoxanthine + 5-Phospho-alpha-D-ribose 1-diphosphate (R01132, EC 2.4.2.8). Catalysed by hypoxanthine phosphoribosyltransferase: hpt (LZI70_09660).
* GMP => IMP. IMP + Ammonia + NADP+ <=> GMP + NADPH + H+ (R01134, EC 1.7.1.7). Catalysed by GMP reductase: LZI70_17925.
* dGTP => Deoxyguanosine. dGTP + H2O <=> Deoxyguanosine + Triphosphate (R01856, EC 3.1.5.1). Catalysed by dGTPase: LZI70_02565.
* dGMP => Deoxyguanosine. dGMP + H2O <=> Deoxyguanosine + Orthophosphate (R01968, EC 3.1.3.5, 3.1.3.89). Catalysed by 5'-nucleotidase: LZI70_16885; 5'/3'-nucleotidase: surE; 5'-deoxynucleotidase: yfbR (LZI70_02495); 5'-nucleotidase / UDP-sugar diphosphatase: ushA.
* Deoxyguanosine <=> Guanine. Deoxyguanosine + Orthophosphate <=> Guanine + 2-Deoxy-D-ribose 1-phosphate (R01969, EC 2.4.2.1). Catalysed by purine-nucleoside phosphorylase: deoD.
* Guanine => GMP. GMP + Diphosphate <=> Guanine + 5-Phospho-alpha-D-ribose 1-diphosphate (R01229, EC 2.4.2.22, 2.4.2.8). Catalysed by hypoxanthine phosphoribosyltransferase: hpt; xanthine phosphoribosyltransferase: tet(34) (LZI70_10245).
* dGMP <=> dGDP. ATP + dGMP <=> ADP + dGDP (R02090, EC 2.7.4.8). Catalysed by guanylate kinase: gmk.
* CMP => Cytosine. CMP + H2O <=> Cytosine + D-Ribose 5-phosphate (R00510, EC 3.2.2.10). Catalysed by pyrimidine/purine-5'-nucleotide nucleosidase: ppnN.
* Cytosine => Uracil. Cytosine + H2O <=> Uracil + Ammonia (R00974, EC 3.5.4.1). Catalysed by cytosine/creatinine deaminase: LZI70_14980.
* Uracil => UMP. UMP + Diphosphate <=> Uracil + 5-Phospho-alpha-D-ribose 1-diphosphate (R00966, EC 2.4.2.9). Catalysed by uracil phosphoribosyltransferase: upp (LZI70_10735).
* UMP => Uridine. UMP + H2O <=> Uridine + Orthophosphate (R00963, EC 3.1.3.5, 3.1.3.-). Catalysed by 5'-nucleotidase: LZI70_16885; 5'/3'-nucleotidase: surE; pyrimidine 5'-nucleotidase: yjjG (LZI70_15490); 5'-nucleotidase / UDP-sugar diphosphatase: ushA.
* Uridine => UMP. ATP + Uridine <=> ADP + UMP (R00964, EC 2.7.1.48). Catalysed by uridine kinase: udk (LZI70_12080).
* UMP => Uracil. UMP + H2O <=> Uracil + D-Ribose 5-phosphate (R12955, EC 3.2.2.10). Catalysed by pyrimidine/purine-5'-nucleotide nucleosidase: ppnN.
* Uridine => UMP. GTP + Uridine <=> GDP + UMP (R00968, EC 2.7.1.48). Catalysed by uridine kinase: udk.
* Uridine <=> Uracil. Uridine + Orthophosphate <=> Uracil + alpha-D-Ribose 1-phosphate (R01876, EC 2.4.2.2, 2.4.2.3). Catalysed by uridine phosphorylase: udp (LZI70_02135); purine/pyrimidine-nucleoside phosphorylase: LZI70_14170.
* CMP => Cytidine. CMP + H2O <=> Cytidine + Orthophosphate (R00511, EC 3.1.3.5, 3.1.3.-). Catalysed by 5'-nucleotidase: LZI70_16885; 5'/3'-nucleotidase: surE; pyrimidine 5'-nucleotidase: yjjG; 5'-nucleotidase / UDP-sugar diphosphatase: ushA.
* Cytidine => CMP. ATP + Cytidine <=> ADP + CMP (R00513, EC 2.7.1.48). Catalysed by uridine kinase: udk.
* CMP <=> CDP. ATP + CMP <=> ADP + CDP (R00512, EC 2.7.4.25). Catalysed by CMP/dCMP kinase: cmk (LZI70_12300).
* Cytidine => CMP. GTP + Cytidine <=> GDP + CMP (R00517, EC 2.7.1.48). Catalysed by uridine kinase: udk.
* Cytidine => Uridine. Cytidine + H2O <=> Uridine + Ammonia (R01878, EC 3.5.4.5). Catalysed by cytidine deaminase: cdd (LZI70_13400).
* Cytidine <=> Cytosine. Cytidine + Orthophosphate <=> Cytosine + alpha-D-Ribose 1-phosphate (R02296, EC 2.4.2.2). Catalysed by purine/pyrimidine-nucleoside phosphorylase: LZI70_14170.
* dCMP => dUMP. dCMP + H2O <=> dUMP + Ammonia (R01663, EC 3.5.4.12). Catalysed by dCMP deaminase: LZI70_18025.
* dUMP => dUDP. ATP + dUMP <=> ADP + dUDP (R02098, EC 2.7.4.9). Catalysed by dTMP kinase: tmk.
* dUMP => Deoxyuridine. dUMP + H2O <=> Deoxyuridine + Orthophosphate (R02102, EC 3.1.3.5, 3.1.3.89, 3.1.3.-). Catalysed by 5'-nucleotidase: LZI70_16885; 5'/3'-nucleotidase: surE; 5'-deoxynucleotidase: yfbR; pyrimidine 5'-nucleotidase: yjjG; 5'-nucleotidase / UDP-sugar diphosphatase: ushA.
* Deoxyuridine => dUMP. ATP + Deoxyuridine <=> ADP + dUMP (R02099, EC 2.7.1.21). Catalysed by thymidine kinase: LZI70_12550.
* dCMP => Deoxycytidine. dCMP + H2O <=> Deoxycytidine + Orthophosphate (R01664, EC 3.1.3.5, 3.1.3.89, 3.1.3.-). Catalysed by 5'-nucleotidase: LZI70_16885; 5'/3'-nucleotidase: surE; 5'-deoxynucleotidase: yfbR; pyrimidine 5'-nucleotidase: yjjG; 5'-nucleotidase / UDP-sugar diphosphatase: ushA.
* dCMP <=> dCDP. ATP + dCMP <=> ADP + dCDP (R01665, EC 2.7.4.25). Catalysed by CMP/dCMP kinase: cmk.
* Deoxycytidine => Deoxyuridine. Deoxycytidine + H2O <=> Deoxyuridine + Ammonia (R02485, EC 3.5.4.5). Catalysed by cytidine deaminase: cdd.
* dTMP => Thymidine. dTMP + H2O <=> Thymidine + Orthophosphate (R01569, EC 3.1.3.5, 3.1.3.89, 3.1.3.-). Catalysed by 5'-nucleotidase: LZI70_16885; 5'/3'-nucleotidase: surE; 5'-deoxynucleotidase: yfbR; pyrimidine 5'-nucleotidase: yjjG; 5'-nucleotidase / UDP-sugar diphosphatase: ushA.
* Thymidine => dTMP. ATP + Thymidine <=> ADP + dTMP (R01567, EC 2.7.1.21). Catalysed by thymidine kinase: LZI70_12550.
* dTMP => Thymine. dTMP + H2O <=> Thymine + 2-Deoxy-D-ribose 1-phosphate (R12956, EC 3.2.2.10). Catalysed by pyrimidine/purine-5'-nucleotide nucleosidase: ppnN.
* Thymidine <=> Thymine. Thymidine + Orthophosphate <=> Thymine + 2-Deoxy-D-ribose 1-phosphate (R01570, EC 2.4.2.2, 2.4.2.4). Catalysed by thymidine phosphorylase: deoA (LZI70_10050); purine/pyrimidine-nucleoside phosphorylase: LZI70_14170.
* dTTP => dTMP. dTTP + H2O <=> dTMP + Diphosphate (R11323, EC 3.6.1.9, 3.6.1.-). Catalysed by nucleoside triphosphate diphosphatase: mazG (LZI70_09370); nucleoside triphosphate pyrophosphatase: LZI70_05295.
* Inosine <=> IMP. ATP + Inosine <=> ADP + IMP (R01131, EC 2.7.1.73). Catalysed by inosine kinase: LZI70_12470, LZI70_16990.
* Adenosine <=> Adenine. Adenosine + Orthophosphate <=> Adenine + alpha-D-Ribose 1-phosphate (R01561, EC 2.4.2.1). Catalysed by purine-nucleoside phosphorylase: deoD; purine-nucleoside/S-methyl-5'-thioadenosine phosphorylase / adenosine deaminase: pgeF; purine/pyrimidine-nucleoside phosphorylase: LZI70_14170.
* Xanthine => Xanthosine 5'-phosphate. Xanthosine 5'-phosphate + Diphosphate <=> Xanthine + 5-Phospho-alpha-D-ribose 1-diphosphate (R02142, EC 2.4.2.22, 2.4.2.8). Catalysed by hypoxanthine phosphoribosyltransferase: hpt; xanthine phosphoribosyltransferase: tet(34).
* Xanthosine 5'-phosphate => Xanthosine. Xanthosine 5'-phosphate + H2O <=> Xanthosine + Orthophosphate (R02719, EC 3.1.3.5). Catalysed by 5'-nucleotidase: LZI70_16885; 5'/3'-nucleotidase: surE; 5'-nucleotidase / UDP-sugar diphosphatase: ushA.
* Xanthosine <=> Xanthine. Xanthosine + Orthophosphate <=> Xanthine + alpha-D-Ribose 1-phosphate (R02297, EC 2.4.2.1). Catalysed by purine-nucleoside phosphorylase: deoD; purine/pyrimidine-nucleoside phosphorylase: LZI70_14170.
* ATP => AMP. ATP + H2O <=> AMP + Diphosphate (R00087, EC 3.6.1.9). Catalysed by nucleoside triphosphate diphosphatase: mazG.
* ATP => dATP. ATP + Formate <=> dATP + CO2 + H2O (R11634, EC 1.1.98.6). Catalysed by ribonucleoside-triphosphate reductase (formate): nrdD (LZI70_16510).
* GTP => GMP. GTP + H2O <=> GMP + Diphosphate (R00426, EC 3.6.1.9). Catalysed by nucleoside triphosphate diphosphatase: mazG.
* GTP => dGTP. GTP + Formate <=> dGTP + CO2 + H2O (R11633, EC 1.1.98.6). Catalysed by ribonucleoside-triphosphate reductase (formate): nrdD.
* UTP => UMP. UTP + H2O <=> UMP + Diphosphate (R00662, EC 3.6.1.9, 3.6.1.-). Catalysed by nucleoside triphosphate diphosphatase: mazG; nucleoside triphosphate pyrophosphatase: LZI70_05295; UTP pyrophosphatase: LZI70_13545.
* UTP => dUTP. UTP + Formate <=> dUTP + CO2 + H2O (R11635, EC 1.1.98.6). Catalysed by ribonucleoside-triphosphate reductase (formate): nrdD.
* CTP => CMP. CTP + H2O <=> CMP + Diphosphate (R00515, EC 3.6.1.9, 3.6.1.-). Catalysed by nucleoside triphosphate diphosphatase: mazG; nucleoside triphosphate pyrophosphatase: LZI70_05295.
* CTP => dCTP. CTP + Formate <=> dCTP + CO2 + H2O (R11636, EC 1.1.98.6). Catalysed by ribonucleoside-triphosphate reductase (formate): nrdD.
* Guanosine <=> GMP. ATP + Guanosine <=> ADP + GMP (R01228, EC 2.7.1.73). Catalysed by inosine kinase: LZI70_12470, LZI70_16990.
* XTP => Xanthosine 5'-phosphate. XTP + H2O <=> Xanthosine 5'-phosphate + Diphosphate (R02720, EC 3.6.1.66). Catalysed by XTP/dITP diphosphohydrolase: LZI70_09105.
* dIDP <=> dITP. ATP + dIDP <=> ADP + dITP (R03530, EC 2.7.4.6). Catalysed by nucleoside-diphosphate kinase: ndk.
* dITP => 2'-Deoxyinosine 5'-phosphate. dITP + H2O <=> 2'-Deoxyinosine 5'-phosphate + Diphosphate (R03531, EC 3.6.1.66). Catalysed by XTP/dITP diphosphohydrolase: LZI70_09105.
* 2'-Deoxyinosine 5'-phosphate => Deoxyinosine. 2'-Deoxyinosine 5'-phosphate + H2O <=> Deoxyinosine + Orthophosphate (R12958, EC 3.1.3.5, 3.1.3.89). Catalysed by 5'-nucleotidase: LZI70_16885; 5'/3'-nucleotidase: surE; 5'-deoxynucleotidase: yfbR; 5'-nucleotidase / UDP-sugar diphosphatase: ushA.
* Deoxyinosine <=> Hypoxanthine. Deoxyinosine + Orthophosphate <=> Hypoxanthine + 2-Deoxy-D-ribose 1-phosphate (R02748, EC 2.4.2.1). Catalysed by purine-nucleoside phosphorylase: deoD.
* XTP => XDP. XTP + H2O <=> XDP + Orthophosphate (R12589, EC 3.6.1.73). Catalysed by inosine/xanthosine triphosphatase: yjjX (LZI70_04350).
* ITP => IDP. ITP + H2O <=> IDP + Orthophosphate (R00719, EC 3.6.1.73). Catalysed by inosine/xanthosine triphosphatase: yjjX.
* IDP <=> ITP. ATP + IDP <=> ADP + ITP (R00722, EC 2.7.4.6). Catalysed by nucleoside-diphosphate kinase: ndk.
* dAMP <=> dADP. ATP + dAMP <=> ADP + dADP (R01547, EC 2.7.4.3). Catalysed by adenylate kinase: adk.
* dAMP => Deoxyadenosine. dAMP + H2O <=> Deoxyadenosine + Orthophosphate (R02088, EC 3.1.3.5, 3.1.3.89). Catalysed by 5'-nucleotidase: LZI70_16885; 5'/3'-nucleotidase: surE; 5'-deoxynucleotidase: yfbR; 5'-nucleotidase / UDP-sugar diphosphatase: ushA.
* Deoxyadenosine => Deoxyinosine. Deoxyadenosine + H2O <=> Deoxyinosine + Ammonia (R02556, EC 3.5.4.4). Catalysed by adenosine deaminase: LZI70_18935.
* Deoxyadenosine <=> Adenine. Deoxyadenosine + Orthophosphate <=> Adenine + 2-Deoxy-D-ribose 1-phosphate (R02557, EC 2.4.2.1). Catalysed by purine-nucleoside phosphorylase: deoD.

[Modules complete in this genome]
* Adenine ribonucleotide biosynthesis, IMP => ADP,ATP (M00049)
* Guanine ribonucleotide biosynthesis, IMP => GDP,GTP (M00050)
* Pyrimidine ribonucleotide biosynthesis, UMP => UDP/UTP,CDP/CTP (M00052)
* Deoxyribonucleotide biosynthesis, ADP/GDP/CDP/UDP => dATP/dGTP/dCTP/dUTP (M00053)
* Guanine ribonucleotide degradation, GMP => Urate (M00959)
* Adenine ribonucleotide degradation, AMP => Urate (M00958)
